Reactions with no subsystem in an organism or community that the file does not name (part 2 of 6)
Subsystem of model_updatedBiggDatabase (BioSystemsUM/bit-analysis), a genome-scale metabolic model of an organism or community that the file does not name. It holds 892 reactions and 308 genes.

130. 3hodACP c⇌h2o c+to2eACP c
   3hodACP c 3-Hydroxyoctodecanoyl-ACP <-> to2eACP c Trans-Octodec-2-enoyl-ACP + h2o c H2O H2O  (cytosol)
   Genes: WP_004089335

131. h c+nadph c+to2eACP c→nadp c+octACP c
   to2eACP c Trans-Octodec-2-enoyl-ACP + h c H+ + nadph c Nicotinamide adenine dinucleotide phosphate - reduced -> nadp c Nicotinamide adenine dinucleotide phosphate + octACP c Octodecanoyl-ACP  (cytosol)
   Genes: WP_004089628

132. nadp c+3hpaACP c⇌h c+nadph c+3oxhdACP c
   3hpaACP c R-3-hydroxypalmitoyl-acyl-carrierprotein- + nadp c Nicotinamide adenine dinucleotide phosphate <-> h c H+ + nadph c Nicotinamide adenine dinucleotide phosphate - reduced + 3oxhdACP c 3-oxohexadecanoyl-acp  (cytosol)
   Genes: WP_012382419 or WP_004083473 or WP_004089628 or WP_004089106 or WP_004085289

133. dhor S c+h2o c⇌cbasp c+h c, EC 3.5.2.3
   dhor S c (S)-Dihydroorotate + h2o c H2O H2O <-> h c H+ + cbasp c N-Carbamoyl-L-aspartate  (cytosol)
   Genes: WP_004087904

134. h c+malACP c+glmeACP c→ACP c+co2 c+skpmeACP c
   h c H+ + malACP c Malonyl-[acyl-carrier protein] + glmeACP c Glutaryl-ACP methyl ester -> co2 c CO2 CO2 + ACP c Acyl carrier protein + skpmeACP c 3-Ketopimeloyl-ACP methyl ester  (cytosol)

135. ACP c+ivcoa c⇌coa c+isovACP c
   ACP c Acyl carrier protein + ivcoa c Isovaleryl-CoA <-> isovACP c Isovaleryl-ACP + coa c Coenzyme A  (cytosol)
   Genes: WP_014607396

136. 4hbz c+atp c+coa c→amp c+ppi c+4hbzcoa c, EC 6.2.1.27
   4hbz c 4-Hydroxybenzoate + atp c ATP C10H12N5O13P3 + coa c Coenzyme A -> amp c AMP C10H12N5O7P + ppi c Diphosphate + 4hbzcoa c 4 hydroxybenoyl CoA C28H36N7O18P3S  (cytosol)
   Genes: WP_011097553 or WP_004088285

137. atp c+pi c⇌adp c+ppi c
   pi c Phosphate + atp c ATP C10H12N5O13P3 <-> adp c ADP C10H12N5O10P2 + ppi c Diphosphate  (cytosol)
   Genes: WP_011098318

138. h c+nac c+prpp c⇌nicrnt c+ppi c, EC 2.4.2.11
   h c H+ + nac c Nicotinate + prpp c 5-Phospho-alpha-D-ribose 1-diphosphate <-> nicrnt c Nicotinate D-ribonucleotide + ppi c Diphosphate  (cytosol)
   Genes: WP_011097631

139. orot5p c+ppi c⇌orot c+prpp c, EC 2.4.2.10
   orot5p c Orotidine 5'-phosphate + ppi c Diphosphate <-> prpp c 5-Phospho-alpha-D-ribose 1-diphosphate + orot c Orotate C5H3N2O4  (cytosol)
   Genes: WP_004087761

140. gua c+prpp c→gmp c+ppi c, EC 2.4.2.7, 2.4.2.8, 2.4.2.22
   gua c Guanine + prpp c 5-Phospho-alpha-D-ribose 1-diphosphate -> gmp c GMP C10H12N5O8P + ppi c Diphosphate  (cytosol)
   Genes: WP_004091031

141. atp c+gmp c⇌adp c+gdp c, EC 2.7.4.8
   gmp c GMP C10H12N5O8P + atp c ATP C10H12N5O13P3 <-> adp c ADP C10H12N5O10P2 + gdp c GDP C10H12N5O11P2  (cytosol)
   Genes: WP_004089000

142. atp c+prpp c→ppi c+prbatp c, EC 2.4.2.17
   prpp c 5-Phospho-alpha-D-ribose 1-diphosphate + atp c ATP C10H12N5O13P3 -> ppi c Diphosphate + prbatp c 1-(5-Phosphoribosyl)-ATP  (cytosol)
   Genes: WP_011098025

143. h2o c+prbatp c→ppi c+prbamp c
   prbatp c 1-(5-Phosphoribosyl)-ATP + h2o c H2O H2O -> prbamp c 1-(5-Phosphoribosyl)-AMP + ppi c Diphosphate  (cytosol)
   Genes: WP_004088320

144. h2o c+prbamp c→prfp c, EC 3.5.4.19
   prbamp c 1-(5-Phosphoribosyl)-AMP + h2o c H2O H2O -> prfp c 1-(5-Phosphoribosyl)-5-[(5-phosphoribosylamino)methylideneamino]imidazole-4-carboxamide  (cytosol)
   Genes: WP_004088320

145. prfp c⇌prlp c, EC 5.3.1.16
   prfp c 1-(5-Phosphoribosyl)-5-[(5-phosphoribosylamino)methylideneamino]imidazole-4-carboxamide <-> prlp c 5-[(5-phospho-1-deoxyribulos-1-ylamino)methylideneamino]-1-(5-phosphoribosyl)imidazole-4-carboxamide  (cytosol)
   Genes: WP_004088319 or WP_004088318

146. gln L c+prlp c→aicar c+eig3p c+glu L c+h c
   prlp c 5-[(5-phospho-1-deoxyribulos-1-ylamino)methylideneamino]-1-(5-phosphoribosyl)imidazole-4-carboxamide + gln L c L-Glutamine -> aicar c 5-Amino-1-(5-Phospho-D-ribosyl)imidazole-4-carboxamide + h c H+ + glu L c L-Glutamate + eig3p c D-erythro-1-(Imidazol-4-yl)glycerol 3-phosphate  (cytosol)

147. 10fthf c+aicar c⇌fprica c+thf c, EC 2.1.2.3
   aicar c 5-Amino-1-(5-Phospho-D-ribosyl)imidazole-4-carboxamide + 10fthf c 10-Formyltetrahydrofolate <-> thf c 5,6,7,8-Tetrahydrofolate + fprica c 5-Formamido-1-(5-phospho-D-ribosyl)imidazole-4-carboxamide  (cytosol)
   Genes: WP_004089506

148. h2o c+imp c⇌fprica c, EC 3.5.4.10, 2.1.2.3
   imp c IMP C10H11N4O8P + h2o c H2O H2O <-> fprica c 5-Formamido-1-(5-phospho-D-ribosyl)imidazole-4-carboxamide  (cytosol)
   Genes: WP_004089506

149. thf c+alpro c→mlthf c+nh4 c+dhlpro c, EC 2.1.2.10
   alpro c S Aminomethyldihydrolipoylprotein CH6NS2X + thf c 5,6,7,8-Tetrahydrofolate -> dhlpro c Dihydrolipolprotein H2S2X + mlthf c 5,10-Methylenetetrahydrofolate + nh4 c Ammonium  (cytosol)
   Genes: WP_004087174

150. nad c+dhlpro c→h c+nadh c+lpro c, EC 1.8.1.4
   dhlpro c Dihydrolipolprotein H2S2X + nad c Nicotinamide adenine dinucleotide -> h c H+ + nadh c Nicotinamide adenine dinucleotide - reduced + lpro c Lipoylprotein S2X  (cytosol)
   Genes: WP_004087874

151. aps c+trdrd c⇌amp c+2.0h c+so3 c+trdox c, EC 1.8.4.10
   aps c Adenosine 5'-phosphosulfate + trdrd c Reduced thioredoxin <-> amp c AMP C10H12N5O7P + 2 h c H+ + trdox c Oxidized thioredoxin + so3 c Sulfite  (cytosol)
   Genes: WP_004089016

152. h c+pep c+so3 c→slp L c
   h c H+ + pep c Phosphoenolpyruvate + so3 c Sulfite -> slp L c L-sulfolactyl phosphate  (cytosol)

153. h c+nadph c+opmeACP c→hpmeACP c+nadp c
   h c H+ + nadph c Nicotinamide adenine dinucleotide phosphate - reduced + opmeACP c 3-Oxo-pimeloyl-[acyl-carrier protein] methyl ester -> nadp c Nicotinamide adenine dinucleotide phosphate + hpmeACP c 3-Hydroxypimeloyl-[acyl-carrier protein] methyl ester  (cytosol)
   Genes: WP_004087583 or WP_012382419 or WP_004083473 or WP_004089628 or WP_004089106 or WP_004085289

154. hpmeACP c→epmeACP c+h2o c, EC 4.2.1.59
   hpmeACP c 3-Hydroxypimeloyl-[acyl-carrier protein] methyl ester -> h2o c H2O H2O + epmeACP c Enoylpimeloyl-[acyl-carrier protein] methyl ester  (cytosol)
   Genes: WP_004089335

155. epmeACP c+h c+nadph c→nadp c+pmlmeACP c
   h c H+ + nadph c Nicotinamide adenine dinucleotide phosphate - reduced + epmeACP c Enoylpimeloyl-[acyl-carrier protein] methyl ester -> nadp c Nicotinamide adenine dinucleotide phosphate + pmlmeACP c Pimeloyl-ACP methyl ester  (cytosol)
   Genes: WP_004089628

156. h c+nadph c+15m3ohdACP c⇌nadp c+15m3hdACP c
   h c H+ + nadph c Nicotinamide adenine dinucleotide phosphate - reduced + 15m3ohdACP c 15-methyl-3-oxo-hexa-decanoyl-ACP <-> nadp c Nicotinamide adenine dinucleotide phosphate + 15m3hdACP c 15-methyl-3-hydroxy-hexa-decanoyl-ACP  (cytosol)
   Genes: WP_012382419 or WP_004083473 or WP_004089628 or WP_004089106 or WP_004085289

157. 15m3hdACP c→h2o c+15methexeACP c
   15m3hdACP c 15-methyl-3-hydroxy-hexa-decanoyl-ACP -> 15methexeACP c 15-methyl-trans-hexa-dec-2-enoyl-ACP + h2o c H2O H2O  (cytosol)
   Genes: WP_004089335

158. h c+nadph c+4m3ohexACP c⇌nadp c+4m3hhexACP c
   h c H+ + nadph c Nicotinamide adenine dinucleotide phosphate - reduced + 4m3ohexACP c 4-methyl-3-oxo-hexanoyl-ACP <-> nadp c Nicotinamide adenine dinucleotide phosphate + 4m3hhexACP c 4-methyl-3-hydroxy-hexanoyl-ACP  (cytosol)
   Genes: WP_012382419 or WP_004083473 or WP_004089628 or WP_004089106 or WP_004085289

159. 4m3hhexACP c⇌h2o c+4methex2eACP c
   4m3hhexACP c 4-methyl-3-hydroxy-hexanoyl-ACP <-> 4methex2eACP c 4-methyl-trans-hex-2-enoyl-ACP + h2o c H2O H2O  (cytosol)
   Genes: WP_004089335

160. h c+nadph c+4methex2eACP c→nadp c+4methexACP c
   h c H+ + nadph c Nicotinamide adenine dinucleotide phosphate - reduced + 4methex2eACP c 4-methyl-trans-hex-2-enoyl-ACP -> nadp c Nicotinamide adenine dinucleotide phosphate + 4methexACP c 4-methyl-hexanoyl-ACP  (cytosol)
   Genes: WP_004089628

161. h c+malACP c+4methexACP c→ACP c+co2 c+6m3oACP c
   h c H+ + malACP c Malonyl-[acyl-carrier protein] + 4methexACP c 4-methyl-hexanoyl-ACP -> 6m3oACP c 6-methyl-3-oxo-octanoyl-ACP + co2 c CO2 CO2 + ACP c Acyl carrier protein  (cytosol)

162. 3hmrsACP c+uacgam c⇌ACP c+u3aga c, EC 2.3.1.129
   uacgam c UDP-N-acetyl-D-glucosamine + 3hmrsACP c (R)-3-Hydroxytetradecanoyl-[acyl-carrier protein] <-> ACP c Acyl carrier protein + u3aga c UDP-3-O-(3-hydroxytetradecanoyl)-N-acetylglucosamine  (cytosol)
   Genes: WP_011097591

163. ACP c+2mbcoa c⇌coa c+2mbutACP c
   2mbcoa c 2-Methylbutanoyl-CoA + ACP c Acyl carrier protein <-> 2mbutACP c 2-methylbutyryl-ACP + coa c Coenzyme A  (cytosol)
   Genes: WP_014607396

164. h c+malACP c+2mbutACP c→ACP c+co2 c+4m3ohexACP c
   h c H+ + 2mbutACP c 2-methylbutyryl-ACP + malACP c Malonyl-[acyl-carrier protein] -> co2 c CO2 CO2 + ACP c Acyl carrier protein + 4m3ohexACP c 4-methyl-3-oxo-hexanoyl-ACP  (cytosol)

165. ACP c+ibcoa c⇌coa c+isobutACP c
   ibcoa c Isobutyryl-CoA + ACP c Acyl carrier protein <-> coa c Coenzyme A + isobutACP c Isobutyryl-ACP  (cytosol)
   Genes: WP_014607396

166. ala L c+h c+pmcoa c⇌8aonn c+co2 c+coa c, EC 2.3.1.47
   pmcoa c Pimeloyl-CoA + h c H+ + ala L c L-Alanine <-> 8aonn c 8-Amino-7-oxononanoate + co2 c CO2 CO2 + coa c Coenzyme A  (cytosol)
   Genes: WP_004090644

167. 8aonn c+amet c⇌amob c+dann c, EC 2.6.1.62
   8aonn c 8-Amino-7-oxononanoate + amet c S-Adenosyl-L-methionine <-> dann c 7,8-Diaminononanoate + amob c S-Adenosyl-4-methylthio-2-oxobutanoate  (cytosol)
   Genes: WP_004089174 or WP_012382421

168. atp c+co2 c+dann c→adp c+dtbt c+3.0h c+pi c, EC 6.3.3.3
   dann c 7,8-Diaminononanoate + co2 c CO2 CO2 + atp c ATP C10H12N5O13P3 -> pi c Phosphate + adp c ADP C10H12N5O10P2 + 3 h c H+ + dtbt c Dethiobiotin  (cytosol)

169. amet c+dtbt c+s c→btn c+dad 5 c+h c+met L c, EC 2.8.1.6
   dtbt c Dethiobiotin + amet c S-Adenosyl-L-methionine + s c Sulfur -> h c H+ + btn c Biotin + met L c L-Methionine + dad 5 c 5'-Deoxyadenosine  (cytosol)
   Genes: WP_004087148

170. atp c+btn c+h c→ppi c+btamp c, EC 6.3.4.9, 6.3.4.11, 6.3.4.10, 6.3.4.15, 6.2.1.11
   h c H+ + btn c Biotin + atp c ATP C10H12N5O13P3 -> btamp c Biotinyl 5 AMP C20H27N7O9PS + ppi c Diphosphate  (cytosol)
   Genes: WP_011097921

171. dtbt c+2.0s c⇌btn c+h2s c, EC 2.8.1.6
   dtbt c Dethiobiotin + 2 s c Sulfur <-> btn c Biotin + h2s c Hydrogen sulfide  (cytosol)
   Genes: WP_004087148

172. h2s c+achms c→ac c+h c+hcys L c, EC 2.5.1.49
   achms c O Acetyl L homoserine C6H11NO4 + h2s c Hydrogen sulfide -> ac c Acetate + h c H+ + hcys L c L-Homocysteine  (cytosol)
   Genes: WP_004088196

173. cys L c+achms c⇌ac c+cyst L c
   achms c O Acetyl L homoserine C6H11NO4 + cys L c L-Cysteine <-> ac c Acetate + cyst L c L-Cystathionine  (cytosol)
   Genes: WP_004088196

174. acser c+trdrd c+tsul c⇌ac c+cys L c+so3 c+trdox c
   acser c O-Acetyl-L-serine + tsul c Thiosulfate + trdrd c Reduced thioredoxin <-> ac c Acetate + trdox c Oxidized thioredoxin + cys L c L-Cysteine + so3 c Sulfite  (cytosol)
   Genes: WP_004088146

175. ac c+atp c+h c→ppi c+acadl c
   ac c Acetate + h c H+ + atp c ATP C10H12N5O13P3 -> ppi c Diphosphate + acadl_c_Acetyl adenylate  (cytosol)
   Genes: WP_011097553 or WP_004088285

176. coa c+acadl c⇌accoa c+amp c
   acadl_c_Acetyl adenylate + coa c Coenzyme A <-> amp c AMP C10H12N5O7P + accoa c Acetyl-CoA  (cytosol)
   Genes: WP_011097553 or WP_004088285

177. accoa c+h2o c+oaa c→cit c+coa c+h c, EC 2.3.3.3, 2.3.3.1, 2.3.3.16
   accoa c Acetyl-CoA + oaa c Oxaloacetate + h2o c H2O H2O -> h c H+ + cit c Citrate + coa c Coenzyme A  (cytosol)
   Genes: WP_004087864

178. cit c⇌icit c, EC 4.2.1.3
   cit c Citrate <-> icit c Isocitrate  (cytosol)
   Genes: WP_011097554

179. icit c+nadp c⇌akg c+co2 c+nadph c, EC 1.1.1.42
   icit c Isocitrate + nadp c Nicotinamide adenine dinucleotide phosphate <-> akg c 2-Oxoglutarate + nadph c Nicotinamide adenine dinucleotide phosphate - reduced + co2 c CO2 CO2  (cytosol)
   Genes: WP_004087529 or WP_004087502 or WP_011098088

180. akg c+orn c⇌glu L c+glu5sa c, EC 2.6.1.13
   akg c 2-Oxoglutarate + orn c Ornithine <-> glu L c L-Glutamate + glu5sa c L-Glutamate 5-semialdehyde  (cytosol)
   Genes: WP_004089174 or WP_012382421

181. glu5sa c→1pyr5c c+h c+h2o c
   glu5sa c L-Glutamate 5-semialdehyde -> h c H+ + 1pyr5c c 1-Pyrroline-5-carboxylate + h2o c H2O H2O  (cytosol)

182. 1pyr5c c+2.0h c+nadh c→nad c+pro L c, EC 1.5.1.2, 1.5.99.8
   2 h c H+ + nadh c Nicotinamide adenine dinucleotide - reduced + 1pyr5c c 1-Pyrroline-5-carboxylate -> pro L c L-Proline + nad c Nicotinamide adenine dinucleotide  (cytosol)
   Genes: WP_004087478

183. h2o c+nad c+htdol L c→2.0h c+his L c+nadh c
   nad c Nicotinamide adenine dinucleotide + htdol L c L-Histidinal + h2o c H2O H2O -> 2 h c H+ + nadh c Nicotinamide adenine dinucleotide - reduced + his L c L-Histidine  (cytosol)
   Genes: WP_011098024

184. dhap c+h c+nadh c→glyc3p c+nad c, EC 1.1.1.94, 1.1.1.8
   h c H+ + nadh c Nicotinamide adenine dinucleotide - reduced + dhap c Dihydroxyacetone phosphate -> glyc3p c Glycerol 3-phosphate + nad c Nicotinamide adenine dinucleotide  (cytosol)
   Genes: WP_004572788

185. cdpdtdecg c+glyc3p c→cmp c+h c+pgp140 c
   cdpdtdecg c CDP-1,2-ditetradecanoylglycerol + glyc3p c Glycerol 3-phosphate -> h c H+ + cmp c CMP C9H12N3O8P + pgp140 c Phosphatidylglycerophosphate (ditetradecanoyl, n-C14:0)  (cytosol)
   Genes: WP_004089556

186. atp c+cmp c⇌adp c+cdp c, EC 2.7.4.25, 2.7.4.14
   cmp c CMP C9H12N3O8P + atp c ATP C10H12N5O13P3 <-> adp c ADP C10H12N5O10P2 + cdp c CDP C9H12N3O11P2  (cytosol)
   Genes: WP_004088434

187. atp c+cdp c⇌adp c+ctp c, EC 2.7.4.6
   cdp c CDP C9H12N3O11P2 + atp c ATP C10H12N5O13P3 <-> adp c ADP C10H12N5O10P2 + ctp c CTP C9H12N3O14P3  (cytosol)
   Genes: WP_004083578

188. ctp c+h2o c→cmp c+h c+ppi c, EC 3.6.1.8, 3.6.1.9, 3.6.1.65
   ctp c CTP C9H12N3O14P3 + h2o c H2O H2O -> h c H+ + cmp c CMP C9H12N3O8P + ppi c Diphosphate  (cytosol)
   Genes: WP_011097520

189. h c+h2mb4p c+nadh c→h2o c+ipdp c+nad c, EC 1.17.1.2
   h c H+ + nadh c Nicotinamide adenine dinucleotide - reduced + h2mb4p c 1-hydroxy-2-methyl-2-(E)-butenyl 4-diphosphate -> nad c Nicotinamide adenine dinucleotide + ipdp c Isopentenyl diphosphate + h2o c H2O H2O  (cytosol)
   Genes: WP_004088396

190. grdp c+ipdp c→frdp c+ppi c, EC 2.5.1.10
   grdp c Geranyl diphosphate + ipdp c Isopentenyl diphosphate -> ppi c Diphosphate + frdp c Farnesyl diphosphate  (cytosol)
   Genes: WP_011098141 or WP_011097592 or WP_004083792

191. frdp c+ipdp c→ppi c+ggdp c, EC 2.5.1.29
   frdp c Farnesyl diphosphate + ipdp c Isopentenyl diphosphate -> ggdp c Geranylgeranyl diphosphate C20H33O7P2 + ppi c Diphosphate  (cytosol)
   Genes: WP_011098141 or WP_011097592

192. ggdp c+gggp c→ppi c+dgggp c
   ggdp c Geranylgeranyl diphosphate C20H33O7P2 + gggp c (S)-3-O-geranylgeranylglyceryl phosphate -> ppi c Diphosphate + dgggp c Digeranylgeranylglyceryl phosphate  (cytosol)

193. ctp c+h c+dgggp c→ppi c+cdgggp c
   h c H+ + ctp c CTP C9H12N3O14P3 + dgggp c Digeranylgeranylglyceryl phosphate -> cdgggp c CDP-2,3-digeranylgeranyl-sn-glycerol + ppi c Diphosphate  (cytosol)

194. ipdp c+ggdp c→ppi c+pendp c, EC 2.5.1.81
   ggdp c Geranylgeranyl diphosphate C20H33O7P2 + ipdp c Isopentenyl diphosphate -> ppi c Diphosphate + pendp c All trans Pentaprenyl diphosphate C25H41O7P2  (cytosol)

195. ipdp c+pendp c→ppi c+hexdp c
   pendp c All trans Pentaprenyl diphosphate C25H41O7P2 + ipdp c Isopentenyl diphosphate -> ppi c Diphosphate + hexdp c All trans Hexaprenyl diphosphate C30H49O7P2  (cytosol)

196. ipdp c+hexdp c→ppi c+hepdp c
   ipdp c Isopentenyl diphosphate + hexdp c All trans Hexaprenyl diphosphate C30H49O7P2 -> ppi c Diphosphate + hepdp c All-trans-Heptaprenyl diphosphate  (cytosol)

197. frdp c+8.0ipdp c→8.0ppi c+udcpdp c, EC 2.5.1.31
   frdp c Farnesyl diphosphate + 8 ipdp c Isopentenyl diphosphate -> 8 ppi c Diphosphate + udcpdp c Undecaprenyl diphosphate  (cytosol)
   Genes: WP_011097592

198. h2o c+udcpdp c→h c+pi c+udcpp c
   udcpdp c Undecaprenyl diphosphate + h2o c H2O H2O -> pi c Phosphate + h c H+ + udcpp c Undecaprenyl phosphate  (cytosol)
   Genes: WP_004572826

199. dttp c+g1p c+h c→dtdpglu c+ppi c, EC 2.7.7.24
   h c H+ + g1p c D-Glucose 1-phosphate + dttp c DTTP C10H13N2O14P3 -> ppi c Diphosphate + dtdpglu c DTDPglucose  (cytosol)
   Genes: WP_004088705 or WP_004572935 or WP_004088424

200. dtdpglu c→dtdp4d6dg c+h2o c, EC 4.2.1.46
   dtdpglu c DTDPglucose -> dtdp4d6dg c DTDP-4-dehydro-6-deoxy-D-glucose + h2o c H2O H2O  (cytosol)
   Genes: WP_011097543 or WP_004088689 or WP_004088268

201. dtdp4d6dg c→dtdp4d6dm c, EC 5.1.3.13
   dtdp4d6dg c DTDP-4-dehydro-6-deoxy-D-glucose -> dtdp4d6dm c DTDP-4-dehydro-6-deoxy-L-mannose  (cytosol)
   Genes: WP_011097544

202. dtdp4d6dm c+h c+nadph c→dtdprmn c+nadp c, EC 1.1.1.133
   dtdp4d6dm c DTDP-4-dehydro-6-deoxy-L-mannose + h c H+ + nadph c Nicotinamide adenine dinucleotide phosphate - reduced -> nadp c Nicotinamide adenine dinucleotide phosphate + dtdprmn c DTDP-L-rhamnose  (cytosol)
   Genes: WP_004572933

203. h c+nadph c+11m3odACP c⇌nadp c+11m3hdACP c
   h c H+ + nadph c Nicotinamide adenine dinucleotide phosphate - reduced + 11m3odACP c 11-methyl-3-oxo-dodecanoyl-ACP <-> nadp c Nicotinamide adenine dinucleotide phosphate + 11m3hdACP c 11-methyl-3-hydroxy-dodecanoyl-ACP  (cytosol)
   Genes: WP_012382419 or WP_004083473 or WP_004089628 or WP_004089106 or WP_004085289

204. 11m3hdACP c⇌h2o c+11mtdeACP c
   11m3hdACP c 11-methyl-3-hydroxy-dodecanoyl-ACP <-> 11mtdeACP c 11-methyl-trans-dodec-2-enoyl-ACP + h2o c H2O H2O  (cytosol)
   Genes: WP_004089335

205. h c+nadph c+11mtdeACP c→nadp c+11mdACP c
   h c H+ + nadph c Nicotinamide adenine dinucleotide phosphate - reduced + 11mtdeACP c 11-methyl-trans-dodec-2-enoyl-ACP -> nadp c Nicotinamide adenine dinucleotide phosphate + 11mdACP c 11-methyl-dodecanoyl-ACP  (cytosol)
   Genes: WP_004089628

206. h c+malACP c+11mdACP c→ACP c+co2 c+13m3otdACP c
   h c H+ + malACP c Malonyl-[acyl-carrier protein] + 11mdACP c 11-methyl-dodecanoyl-ACP -> co2 c CO2 CO2 + ACP c Acyl carrier protein + 13m3otdACP c 13-methyl-3-oxo-tetra-decanoyl-ACP  (cytosol)

207. h c+nadph c+13m3otdACP c⇌nadp c+13m3htdACP c
   h c H+ + nadph c Nicotinamide adenine dinucleotide phosphate - reduced + 13m3otdACP c 13-methyl-3-oxo-tetra-decanoyl-ACP <-> 13m3htdACP c 13-methyl-3-hydroxy-tetra-decanoyl-ACP + nadp c Nicotinamide adenine dinucleotide phosphate  (cytosol)
   Genes: WP_012382419 or WP_004083473 or WP_004089628 or WP_004089106 or WP_004085289

208. 13m3htdACP c⇌h2o c+13mttd2eACP c
   13m3htdACP c 13-methyl-3-hydroxy-tetra-decanoyl-ACP <-> h2o c H2O H2O + 13mttd2eACP c 13-methyl-trans-tetra-dec-2-enoyl-ACP  (cytosol)
   Genes: WP_004089335

209. h c+nadph c+13mttd2eACP c→nadp c+13mtdACP c
   h c H+ + nadph c Nicotinamide adenine dinucleotide phosphate - reduced + 13mttd2eACP c 13-methyl-trans-tetra-dec-2-enoyl-ACP -> nadp c Nicotinamide adenine dinucleotide phosphate + 13mtdACP c 13-methyl-tetra-decanoyl-ACP  (cytosol)
   Genes: WP_004089628

210. h c+malACP c+13mtdACP c→ACP c+co2 c+15m3ohdACP c
   h c H+ + malACP c Malonyl-[acyl-carrier protein] + 13mtdACP c 13-methyl-tetra-decanoyl-ACP -> co2 c CO2 CO2 + ACP c Acyl carrier protein + 15m3ohdACP c 15-methyl-3-oxo-hexa-decanoyl-ACP  (cytosol)

211. mlthf c+nadp c⇌methf c+nadph c, EC 1.5.1.5
   nadp c Nicotinamide adenine dinucleotide phosphate + mlthf c 5,10-Methylenetetrahydrofolate <-> nadph c Nicotinamide adenine dinucleotide phosphate - reduced + methf c 5,10-Methenyltetrahydrofolate  (cytosol)
   Genes: WP_004088423

212. h2o c+methf c⇌10fthf c+h c, EC 3.5.4.9, 1.5.1.15
   h2o c H2O H2O + methf c 5,10-Methenyltetrahydrofolate <-> h c H+ + 10fthf c 10-Formyltetrahydrofolate  (cytosol)
   Genes: WP_004088423

213. 10fthf c+udpLa4n c→h c+thf c+udpLa4fn c, EC 2.1.2.13
   udpLa4n c Uridine 5''-diphospho-{beta}-4-deoxy-4-amino-L-arabinose + 10fthf c 10-Formyltetrahydrofolate -> h c H+ + udpLa4fn c Uridine 5''-diphospho-{beta}-4-deoxy-4-formamido-L-arabinose + thf c 5,6,7,8-Tetrahydrofolate  (cytosol)
   Genes: WP_004089641

214. 4.0h c+uppg3 c→4.0co2 c+cpppg3 c, EC 4.1.1.37
   4 h c H+ + uppg3 c Uroporphyrinogen III -> 4 co2 c CO2 CO2 + cpppg3 c Coproporphyrinogen III  (cytosol)
   Genes: WP_004090618

215. atp c+fmn c+h c→fad c+ppi c, EC 2.7.7.2
   h c H+ + fmn c FMN C17H19N4O9P + atp c ATP C10H12N5O13P3 -> fad c Flavin adenine dinucleotide oxidized + ppi c Diphosphate  (cytosol)
   Genes: WP_011098115

216. cys L c+h c+nadph c→ala L c+h2s c+nadp c
   h c H+ + nadph c Nicotinamide adenine dinucleotide phosphate - reduced + cys L c L-Cysteine -> nadp c Nicotinamide adenine dinucleotide phosphate + ala L c L-Alanine + h2s c Hydrogen sulfide  (cytosol)
   Genes: WP_004089067

217. ala L c+pimACP c→8aonn c+ACP c+co2 c, EC 2.3.1.47
   pimACP c Pimeloyl-[acyl-carrier protein] + ala L c L-Alanine -> 8aonn c 8-Amino-7-oxononanoate + co2 c CO2 CO2 + ACP c Acyl carrier protein  (cytosol)
   Genes: WP_004090644

218. ala L c+atp c+trnaala c→alatrna c+amp c+ppi c, EC 6.1.1.7
   trnaala c TRNA(Ala) + ala L c L-Alanine + atp c ATP C10H12N5O13P3 -> amp c AMP C10H12N5O7P + alatrna c L-Alanyl-tRNA(Ala) + ppi c Diphosphate  (cytosol)
   Genes: WP_004087615

219. akg c+ala L c⇌glu L c+pyr c, EC 2.6.1.2
   akg c 2-Oxoglutarate + ala L c L-Alanine <-> glu L c L-Glutamate + pyr c Pyruvate  (cytosol)
   Genes: WP_004088476 or WP_004090963

220. atp c+glu L c+nh4 c→adp c+gln L c+h c+pi c, EC 6.3.1.2
   glu L c L-Glutamate + atp c ATP C10H12N5O13P3 + nh4 c Ammonium -> pi c Phosphate + adp c ADP C10H12N5O10P2 + h c H+ + gln L c L-Glutamine  (cytosol)
   Genes: WP_004572827

221. f6p c+gln L c→gam6p c+glu L c, EC 2.6.1.16
   f6p c D-Fructose 6-phosphate + gln L c L-Glutamine -> gam6p c D-Glucosamine 6-phosphate + glu L c L-Glutamate  (cytosol)
   Genes: WP_004087594

222. gam1p c⇌gam6p c, EC 5.4.2.10
   gam1p c D-Glucosamine 1-phosphate <-> gam6p c D-Glucosamine 6-phosphate  (cytosol)
   Genes: WP_004089079 or WP_004572931 or WP_011097510

223. atp c+glu L c+thf c⇌adp c+h c+pi c+thfglu c, EC 6.3.2.17
   glu L c L-Glutamate + thf c 5,6,7,8-Tetrahydrofolate + atp c ATP C10H12N5O13P3 <-> pi c Phosphate + adp c ADP C10H12N5O10P2 + h c H+ + thfglu c Tetrahydrofolyl Glu 2 C24H27N8O9  (cytosol)
   Genes: WP_004572854

224. h c+2.0pyr c→alac S c+co2 c, EC 2.2.1.6
   h c H+ + 2 pyr c Pyruvate -> co2 c CO2 CO2 + alac S c (S)-2-Acetolactate  (cytosol)

225. 23dhmb c+nadp c⇌alac S c+h c+nadph c, EC 1.1.1.86, 1.1.1.383
   23dhmb c (R)-2,3-Dihydroxy-3-methylbutanoate + nadp c Nicotinamide adenine dinucleotide phosphate <-> h c H+ + nadph c Nicotinamide adenine dinucleotide phosphate - reduced + alac S c (S)-2-Acetolactate  (cytosol)
   Genes: WP_004572810

226. alac S c→33hmeoxobut c
   alac S c (S)-2-Acetolactate -> 33hmeoxobut c 2-Oxo-3-hydroxyisovalerate  (cytosol)
   Genes: WP_004572810

227. 23dhmb c+nadp c⇌h c+nadph c+33hmeoxobut c
   23dhmb c (R)-2,3-Dihydroxy-3-methylbutanoate + nadp c Nicotinamide adenine dinucleotide phosphate <-> h c H+ + nadph c Nicotinamide adenine dinucleotide phosphate - reduced + 33hmeoxobut c 2-Oxo-3-hydroxyisovalerate  (cytosol)
   Genes: WP_004572810

228. h c+nadph c+tvegeACP c→nadp c+vegACP c
   h c H+ + nadph c Nicotinamide adenine dinucleotide phosphate - reduced + tvegeACP c Trans-veg-2-enoyl-ACP -> nadp c Nicotinamide adenine dinucleotide phosphate + vegACP c Veganoyl-ACP  (cytosol)
   Genes: WP_004089628

229. 2.0flxr c+h c+nadh c+2.0nadp c⇌2.0flxso c+nad c+2.0nadph c
   h c H+ + nadh c Nicotinamide adenine dinucleotide - reduced + 2 nadp c Nicotinamide adenine dinucleotide phosphate + 2 flxr c Flavodoxin reduced <-> 2 nadph c Nicotinamide adenine dinucleotide phosphate - reduced + nad c Nicotinamide adenine dinucleotide + 2 flxso c Flavodoxin semi oxidized  (cytosol)

230. nad c+pdx5p c→h c+nadh c+pydx5p c
   nad c Nicotinamide adenine dinucleotide + pdx5p c Pyridoxine 5'-phosphate -> pydx5p c Pyridoxal 5'-phosphate + h c H+ + nadh c Nicotinamide adenine dinucleotide - reduced  (cytosol)

231. 7.0h c+5.0nadph c+4.0o2 c+pheme c→fald c+fe2 c+4.0h2o c+5.0nadp c+obiliverd c
   pheme c Protoheme C34H30FeN4O4 + 7 h c H+ + 5 nadph c Nicotinamide adenine dinucleotide phosphate - reduced + 4 o2 c O2 O2 -> obiliverd c 5-oxo-delta-bilirubin + fald c Formaldehyde + 5 nadp c Nicotinamide adenine dinucleotide phosphate + fe2 c Fe2+ mitochondria + 4 h2o c H2O H2O  (cytosol)

232. fadh2 c+2.0fe2 c+2.0iscssh c+iscu c→fad c+6.0h c+2.0iscs c+iscu 2fe2s c
   2 iscssh c IscS with bound sulfur + fadh2 c Flavin adenine dinucleotide reduced + 2 fe2 c Fe2+ mitochondria + iscu c IscU scaffold protein -> 2 iscs c IscS sulfur acceptor protein + 6 h c H+ + fad c Flavin adenine dinucleotide oxidized + iscu 2fe2s c IscU with bound [2Fe-2S] cluster  (cytosol)

233. h c+nadh c+t3c7mrseACP c→nad c+tdeACP c, EC 1.3.1.9
   h c H+ + nadh c Nicotinamide adenine dinucleotide - reduced + t3c7mrseACP c Trans-3-cis-7-myristoleoyl-[acyl-carrier protein] -> tdeACP c Cis-tetradec-7-enoyl-[acyl-carrier protein] (n-C14:1) + nad c Nicotinamide adenine dinucleotide  (cytosol)
   Genes: WP_004089628

234. h2o c+imp c+nad c→h c+nadh c+xmp c, EC 1.1.1.205
   imp c IMP C10H11N4O8P + nad c Nicotinamide adenine dinucleotide + h2o c H2O H2O -> h c H+ + nadh c Nicotinamide adenine dinucleotide - reduced + xmp c Xanthosine 5'-phosphate  (cytosol)
   Genes: WP_004088422

235. 2.0ala D c+atp c⇌adp c+alaala c+h c+pi c, EC 6.3.2.4
   2 ala D c D-Alanine + atp c ATP C10H12N5O13P3 <-> pi c Phosphate + adp c ADP C10H12N5O10P2 + h c H+ + alaala c D-Alanyl-D-alanine  (cytosol)
   Genes: WP_004090506

236. alaala c+atp c+ugmd c→adp c+h c+pi c+ugmda c, EC 6.3.2.10
   alaala c D-Alanyl-D-alanine + ugmd c UDP-N-acetylmuramoyl-L-alanyl-D-gamma-glutamyl-meso-2,6-diaminopimelate + atp c ATP C10H12N5O13P3 -> pi c Phosphate + adp c ADP C10H12N5O10P2 + h c H+ + ugmda c UDP-N-acetylmuramoyl-L-alanyl-D-glutamyl-meso-2,6-diaminopimeloyl-D-alanyl-D-alanine  (cytosol)
   Genes: WP_004090484

237. 2.0h c+nadph c+nh4 c+thdp c→26dap M c+nadp c
   2 h c H+ + nadph c Nicotinamide adenine dinucleotide phosphate - reduced + thdp c 2,3,4,5-Tetrahydrodipicolinate + nh4 c Ammonium -> nadp c Nicotinamide adenine dinucleotide phosphate + 26dap M c Meso-2,6-Diaminoheptanedioate  (cytosol)

238. 26dap M c+atp c+uamag c→adp c+h c+pi c+ugmd c, EC 6.3.2.13
   26dap M c Meso-2,6-Diaminoheptanedioate + atp c ATP C10H12N5O13P3 + uamag c UDP-N-acetylmuramoyl-L-alanyl-D-glutamate -> pi c Phosphate + adp c ADP C10H12N5O10P2 + h c H+ + ugmd c UDP-N-acetylmuramoyl-L-alanyl-D-gamma-glutamyl-meso-2,6-diaminopimelate  (cytosol)
   Genes: WP_011098288

239. 10fthf c+gar c⇌fgam c+h c+thf c, EC 2.1.2.2
   gar c N1-(5-Phospho-D-ribosyl)glycinamide + 10fthf c 10-Formyltetrahydrofolate <-> h c H+ + thf c 5,6,7,8-Tetrahydrofolate + fgam c N2-Formyl-N1-(5-phospho-D-ribosyl)glycinamide  (cytosol)
   Genes: WP_004088715

240. h c+malACP c+malmeACP c→ACP c+co2 c+skgmeACP c
   h c H+ + malACP c Malonyl-[acyl-carrier protein] + malmeACP c Malonyl-ACP methyl ester -> co2 c CO2 CO2 + ACP c Acyl carrier protein + skgmeACP c 3-Ketoglutaryl-ACP methyl ester  (cytosol)

241. h c+nadph c+skgmeACP c→nadp c+3hgmeACP c
   h c H+ + nadph c Nicotinamide adenine dinucleotide phosphate - reduced + skgmeACP c 3-Ketoglutaryl-ACP methyl ester -> nadp c Nicotinamide adenine dinucleotide phosphate + 3hgmeACP c 3-Hydroxyglutaryl-ACP methyl ester  (cytosol)
   Genes: WP_012382419 or WP_004083473 or WP_004089628 or WP_004089106 or WP_004085289

242. 3hgmeACP c→egmeACP c+h2o c
   3hgmeACP c 3-Hydroxyglutaryl-ACP methyl ester -> egmeACP c Enoylglutaryl-[acyl-carrier protein] methyl ester + h2o c H2O H2O  (cytosol)
   Genes: WP_004089335

243. egmeACP c+h c+nadph c→gmeACP c+nadp c, EC 1.3.1.10
   h c H+ + nadph c Nicotinamide adenine dinucleotide phosphate - reduced + egmeACP c Enoylglutaryl-[acyl-carrier protein] methyl ester -> nadp c Nicotinamide adenine dinucleotide phosphate + gmeACP c Glutaryl-[acyl-carrier protein] methyl ester  (cytosol)
   Genes: WP_004089628

244. gmeACP c+h c+malACP c→ACP c+co2 c+opmeACP c
   h c H+ + malACP c Malonyl-[acyl-carrier protein] + gmeACP c Glutaryl-[acyl-carrier protein] methyl ester -> co2 c CO2 CO2 + ACP c Acyl carrier protein + opmeACP c 3-Oxo-pimeloyl-[acyl-carrier protein] methyl ester  (cytosol)
   Genes: WP_011098136

245. nadp c+3hocACP c⇌h c+nadph c+3oxocACP c
   nadp c Nicotinamide adenine dinucleotide phosphate + 3hocACP c R-3-Hydroxyoctanoyl-acyl-carrier protein <-> h c H+ + nadph c Nicotinamide adenine dinucleotide phosphate - reduced + 3oxocACP c 3-oxooctanoyl-acp  (cytosol)
   Genes: WP_012382419 or WP_004083473 or WP_004089628 or WP_004089106 or WP_004085289

246. h c+nadph c+7mto2eACP c→nadp c+7moACP c
   7mto2eACP c 7-methyl-trans-oct-2-enoyl-ACP + h c H+ + nadph c Nicotinamide adenine dinucleotide phosphate - reduced -> nadp c Nicotinamide adenine dinucleotide phosphate + 7moACP c 7-methyl-octanoyl-ACP  (cytosol)
   Genes: WP_004089628

247. h c+malACP c+7moACP c→ACP c+co2 c+9m3odACP c
   h c H+ + malACP c Malonyl-[acyl-carrier protein] + 7moACP c 7-methyl-octanoyl-ACP -> co2 c CO2 CO2 + ACP c Acyl carrier protein + 9m3odACP c 9-methyl-3-oxo-decanoyl-ACP  (cytosol)

248. h c+nadph c+9m3odACP c⇌nadp c+9m3hdACP c
   h c H+ + nadph c Nicotinamide adenine dinucleotide phosphate - reduced + 9m3odACP c 9-methyl-3-oxo-decanoyl-ACP <-> 9m3hdACP c 9-methyl-3-hydroxy-decanoyl-ACP + nadp c Nicotinamide adenine dinucleotide phosphate  (cytosol)
   Genes: WP_012382419 or WP_004083473 or WP_004089628 or WP_004089106 or WP_004085289

249. 9m3hdACP c⇌h2o c+9mtd2eACP c
   9m3hdACP c 9-methyl-3-hydroxy-decanoyl-ACP <-> 9mtd2eACP c 9-methyl-trans-dec-2-enoyl-ACP + h2o c H2O H2O  (cytosol)
   Genes: WP_004089335

250. h c+nadph c+9mtd2eACP c→nadp c+9mdACP c
   h c H+ + nadph c Nicotinamide adenine dinucleotide phosphate - reduced + 9mtd2eACP c 9-methyl-trans-dec-2-enoyl-ACP -> 9mdACP c 9-methyl-decanoyl-ACP + nadp c Nicotinamide adenine dinucleotide phosphate  (cytosol)
   Genes: WP_004089628

251. h c+malACP c+9mdACP c→ACP c+co2 c+11m3odACP c
   h c H+ + 9mdACP c 9-methyl-decanoyl-ACP + malACP c Malonyl-[acyl-carrier protein] -> co2 c CO2 CO2 + ACP c Acyl carrier protein + 11m3odACP c 11-methyl-3-oxo-dodecanoyl-ACP  (cytosol)

252. 4pasp c+nadph c⇌aspsa c+nadp c+pi c
   4pasp c 4-Phospho-L-aspartate + nadph c Nicotinamide adenine dinucleotide phosphate - reduced <-> pi c Phosphate + nadp c Nicotinamide adenine dinucleotide phosphate + aspsa c L-Aspartate 4-semialdehyde  (cytosol)
   Genes: WP_004090657

253. aspsa c+pyr c→23dhdp c+h c+2.0h2o c
   aspsa c L-Aspartate 4-semialdehyde + pyr c Pyruvate -> 23dhdp c 2,3-Dihydrodipicolinate + h c H+ + 2 h2o c H2O H2O  (cytosol)
   Genes: WP_004089694

254. 23dhdp c+h c+nadph c→nadp c+thdp c, EC 1.3.1.26
   23dhdp c 2,3-Dihydrodipicolinate + h c H+ + nadph c Nicotinamide adenine dinucleotide phosphate - reduced -> thdp c 2,3,4,5-Tetrahydrodipicolinate + nadp c Nicotinamide adenine dinucleotide phosphate  (cytosol)
   Genes: WP_011097632

255. mal L c+nadp c→co2 c+nadph c+pyr c, EC 1.1.1.40
   nadp c Nicotinamide adenine dinucleotide phosphate + mal L c L-Malate -> nadph c Nicotinamide adenine dinucleotide phosphate - reduced + co2 c CO2 CO2 + pyr c Pyruvate  (cytosol)
   Genes: WP_004087913

256. nadph c+selcys c→ala L c+nadp c+seln c
   nadph c Nicotinamide adenine dinucleotide phosphate - reduced + selcys c Selenocysteine -> nadp c Nicotinamide adenine dinucleotide phosphate + seln c Selenide + ala L c L-Alanine  (cytosol)
   Genes: WP_004089067

257. ala L c⇌ala D c, EC 5.1.1.1
   ala L c L-Alanine <-> ala D c D-Alanine  (cytosol)
   Genes: WP_004088182

258. ala L c+atp c+uamr c→adp c+h c+pi c+uama c, EC 6.3.2.8
   uamr c UDP-N-acetylmuramate + ala L c L-Alanine + atp c ATP C10H12N5O13P3 -> pi c Phosphate + adp c ADP C10H12N5O10P2 + h c H+ + uama c UDP-N-acetylmuramoyl-L-alanine  (cytosol)
   Genes: WP_004090503 or WP_004087995

259. 4ppcys c+h c→co2 c+pan4p c, EC 4.1.1.36
   h c H+ + 4ppcys c N-((R)-4-Phosphopantothenoyl)-L-cysteine -> pan4p c Pantetheine 4'-phosphate + co2 c CO2 CO2  (cytosol)
   Genes: WP_011097509

260. atp c+h c+pan4p c→dpcoa c+ppi c, EC 2.7.7.3
   pan4p c Pantetheine 4'-phosphate + h c H+ + atp c ATP C10H12N5O13P3 -> ppi c Diphosphate + dpcoa c Dephospho-CoA  (cytosol)
   Genes: WP_004087910

261. atp c+dpcoa c→adp c+coa c+h c, EC 2.7.1.24
   atp c ATP C10H12N5O13P3 + dpcoa c Dephospho-CoA -> adp c ADP C10H12N5O10P2 + h c H+ + coa c Coenzyme A  (cytosol)
   Genes: WP_004090385

262. atp c+coa c+4.0h c+bz c→amp c+ppi c+benzcoa c, EC 6.2.1.25
   4 h c H+ + bz c Benzoate + atp c ATP C10H12N5O13P3 + coa c Coenzyme A -> amp c AMP C10H12N5O7P + ppi c Diphosphate + benzcoa c Benzoyl-CoA  (cytosol)
   Genes: WP_011097553 or WP_004088285

263. atp c+coa c+succ c⇌adp c+pi c+succoa c, EC 6.2.1.5
   succ c Succinate + atp c ATP C10H12N5O13P3 + coa c Coenzyme A <-> pi c Phosphate + adp c ADP C10H12N5O10P2 + succoa c Succinyl-CoA  (cytosol)

264. h2o c+thrp c⇌pi c+thr L c
   h2o c H2O H2O + thrp c L-Threonine O-3-phosphate <-> pi c Phosphate + thr L c L-Threonine  (cytosol)
   Genes: WP_011098004

265. cbp c+orn c⇌citr L c+h c+pi c, EC 2.1.3.3
   orn c Ornithine + cbp c Carbamoyl phosphate <-> pi c Phosphate + h c H+ + citr L c L-Citrulline  (cytosol)
   Genes: WP_038231721 or WP_004087894

266. asp L c+atp c+citr L c→amp c+argsuc c+h c+ppi c, EC 6.3.4.5
   citr L c L-Citrulline + asp L c L-Aspartate + atp c ATP C10H12N5O13P3 -> amp c AMP C10H12N5O7P + argsuc c N(omega)-(L-Arginino)succinate + h c H+ + ppi c Diphosphate  (cytosol)
   Genes: WP_011097576

267. argsuc c⇌arg L c+fum c, EC 4.3.2.1
   argsuc c N(omega)-(L-Arginino)succinate <-> arg L c L-Arginine + fum c Fumarate  (cytosol)
   Genes: WP_004087890

268. arg L c+atp c+trnaarg c→amp c+argtrna c+ppi c, EC 6.1.1.19
   trnaarg c TRNA(Arg) + arg L c L-Arginine + atp c ATP C10H12N5O13P3 -> amp c AMP C10H12N5O7P + argtrna c L-Arginyl-tRNA(Arg) + ppi c Diphosphate  (cytosol)
   Genes: WP_011097507

269. arg L c+h c→agm c+co2 c, EC 4.1.1.19
   h c H+ + arg L c L-Arginine -> agm c Agmatine + co2 c CO2 CO2  (cytosol)
   Genes: WP_004087585

270. agm c+h2o c→h c+nh4 c+Ncbmpts c, EC 3.5.3.12
   agm c Agmatine + h2o c H2O H2O -> h c H+ + Ncbmpts c N-Carbamoylputrescine + nh4 c Ammonium  (cytosol)
   Genes: WP_038231772

271. 2.0h c+2.0h2o c+Ncbmpts c→hco3 c+nh4 c+ptrc c
   2 h c H+ + Ncbmpts c N-Carbamoylputrescine + 2 h2o c H2O H2O -> ptrc c Putrescine + nh4 c Ammonium + hco3 c Bicarbonate  (cytosol)
   Genes: WP_004088445

272. atp c+hco3 c+hcarb c→adp c+h c+pi c+carP c
   atp c ATP C10H12N5O13P3 + hcarb c Holo-carboxylase + hco3 c Bicarbonate -> pi c Phosphate + adp c ADP C10H12N5O10P2 + h c H+ + carP_c_Carboxybiotin-carboxyl-carrier protein  (cytosol)

273. h c+nadh c+tpalm2eACP c→nad c+palmACP c, EC 1.3.1.9
   h c H+ + nadh c Nicotinamide adenine dinucleotide - reduced + tpalm2eACP c Trans-Hexadec-2-enoyl-[acyl-carrier protein] -> nad c Nicotinamide adenine dinucleotide + palmACP c Palmitoyl-ACP (n-C16:0ACP)  (cytosol)
   Genes: WP_004089628

274. h2o c+nad c+n4abutn c→2.0h c+nadh c+4aabutn c, EC 1.2.1.3
   n4abutn c N4 Acetylaminobutanal C6H11NO2 + nad c Nicotinamide adenine dinucleotide + h2o c H2O H2O -> 2 h c H+ + nadh c Nicotinamide adenine dinucleotide - reduced + 4aabutn c 4 Acetamidobutanoate C6H10NO3  (cytosol)

275. h2o c+4aabutn c→4abut c+ac c, EC 3.5.1.63
   4aabutn c 4 Acetamidobutanoate C6H10NO3 + h2o c H2O H2O -> 4abut c 4-Aminobutanoate + ac c Acetate  (cytosol)

276. 4abut c+akg c→glu L c+sucsal c, EC 2.6.1.19
   4abut c 4-Aminobutanoate + akg c 2-Oxoglutarate -> sucsal c Succinic semialdehyde + glu L c L-Glutamate  (cytosol)
   Genes: WP_004089174 or WP_012382421

277. akg c+ile L c⇌3mop c+glu L c, EC 2.6.1.42
   akg c 2-Oxoglutarate + ile L c L-Isoleucine <-> glu L c L-Glutamate + 3mop c (S)-3-Methyl-2-oxopentanoate  (cytosol)
   Genes: WP_011097801

278. 3mop c+coa c+nad c→co2 c+nadh c+2mbcoa c, EC 1.2.1.25
   nad c Nicotinamide adenine dinucleotide + 3mop c (S)-3-Methyl-2-oxopentanoate + coa c Coenzyme A -> 2mbcoa c 2-Methylbutanoyl-CoA + nadh c Nicotinamide adenine dinucleotide - reduced + co2 c CO2 CO2  (cytosol)

279. coa c+2mbdhl c⇌2mbcoa c+dhlam c
   2mbdhl c S-(2-Methylbutanoyl)-dihydrolipoamide + coa c Coenzyme A <-> 2mbcoa c 2-Methylbutanoyl-CoA + dhlam_c_Dihydrolipoamide C8H17NOS2  (cytosol)
   Genes: WP_004087876

280. coa c+adhlam c⇌accoa c+dhlam c, EC 2.3.1.12, 2.3.1.168
   adhlam c S-Acetyldihydrolipoamide + coa c Coenzyme A <-> accoa c Acetyl-CoA + dhlam_c_Dihydrolipoamide C8H17NOS2  (cytosol)
   Genes: WP_004087876 or WP_004088199